AGORA2 Streptococcus pneumoniae GA19101: Cell wall biosynthesis
Organism: Streptococcus pneumoniae GA19101
51 reactions and 19 genes.

1. CDP-glycerol polyglycerophosphate glycerophosphotransferase
   N-Acetyl-beta-D-mannosaminyl-1,4-N-acetyl-D- glucosaminyldiphosphoundecaprenol + 45 CDPglycerol ⇌ 45 CMP + 45 H+ + Prenol-45n teichoic acid  (cytosol)

2. D-alanine-polyphosphoribitol ligase
   45 D-alanine + 45 ATP + Prenol-45n teichoic acid → 45 AMP + 45 H2O + 45 Diphosphate + Prenol-45n teichoic acid-alanine substituted  (cytosol)
   Genes: CN56_RS13420 and CN56_RS13410 and CN56_RS13415 and CN56_RS13405

3. Teichoic acid D-alanine substituted export
   Peptidoglycan polymer (n-1 subunits) + Prenol-45n teichoic acid-alanine substituted ⇌ glycerol teichoic acid (n=45), linked, D-ala substituted + Undecaprenyl phosphate  (cytosol)

4. UDP-N-acetylglucosamine:undecaprenylphosphate N-acetylglucosamine -1-phosphate transferase, EC 2.7.8.33
   UDP-N-acetyl-alpha-D-glucosamine(2-) + Undecaprenyl phosphate → UMP + Undecaprenyl diphospho N-acetyl-glucosamine  (cytosol)

5. Minor teichoic acid synthesis (n=30)
   H2O + 30 UDP-N-acetyl-D-galactosamine(2-) + 30 UDPglucose ⇌ minor teichoic acid (acetylgalactosamine glucose phosphate, n=30) + 30 UDP + 30 UMP  (cytosol)

6. phospho-N-acetylmuramoyl-pentapeptide-transferase (gamma-glutamate), EC 2.7.8.13
   UDP-N-acetylmuramoyl-L-alanyl-gamma-D-glutamyl-L-lysyl-D-alanyl-D-alanine + Undecaprenyl phosphate → Undecaprenyl-diphospho-N-acetylmuramoyl-L-alanyl-gamma-D-glutamyl-L-lysyl-D-alanyl-D-alanine + UMP  (cytosol)
   Genes: CN56_RS04805

7. UDP-N-acetylglucosamine-N-acetylmuramyl-(pentapeptide)pyrophosphoryl-undecaprenol N-acetylglucosamine transferase, EC 2.4.1.227
   Undecaprenyl-diphospho-N-acetylmuramoyl-L-alanyl-gamma-D-glutamyl-L-lysyl-D-alanyl-D-alanine + UDP-N-acetyl-alpha-D-glucosamine(2-) → H+ + Undecaprenyl-diphospho-N-acetylmuramoyl-(N-acetylglucosamine)-L-alanyl-gamma-D-glutamyl-L-lysyl-D-alanyl-D-alanine + UDP  (cytosol)
   Genes: CN56_RS06240

8. glutamine synthetase (uaaGgla), EC 6.3.1.2
   ATP + Ammonium + Undecaprenyl-diphospho-N-acetylmuramoyl-(N-acetylglucosamine)-L-alanyl-gamma-D-glutamyl-L-lysyl-D-alanyl-D-alanine → ADP + H+ + phosphate + Undecaprenyl-diphospho-N-acetylmuramoyl-(N-acetylglucosamine)-L-alanyl-D-isoglutaminyl-L-lysyl-D-alanyl-D-alanine  (cytosol)
   Genes: CN56_RS05430

9. phospho-N-acetylmuramoyl-pentapeptide-transferase (meso-2,6-diaminopimelate), EC 2.7.8.13
   Undecaprenyl phosphate + UDP-N-acetylmuramoyl-L-alanyl-D-glutamyl-meso-2,6-diaminopimeloyl-D-alanyl-D-alanine → Undecaprenyl-diphospho-N-acetylmuramoyl-L-alanyl-D-glutamyl-meso-2,6-diaminopimeloyl-D-alanyl-D-alanine + UMP  (cytosol)
   Genes: CN56_RS04805

10. UDP-N-acetylglucosamine-N-acetylmuramyl-(pentapeptide)pyrophosphoryl-undecaprenol N-acetylglucosamine transferase, EC 2.4.1.227
   UDP-N-acetyl-alpha-D-glucosamine(2-) + Undecaprenyl-diphospho-N-acetylmuramoyl-L-alanyl-D-glutamyl-meso-2,6-diaminopimeloyl-D-alanyl-D-alanine → H+ + Undecaprenyl-diphospho-N-acetylmuramoyl-(N-acetylglucosamine)-L-ala-D-glu-meso-2,6-diaminopimeloyl-D-ala-D-ala + UDP  (cytosol)
   Genes: CN56_RS06240

11. glutamine synthetase (uaagmda), EC 6.3.1.2
   ATP + Ammonium + Undecaprenyl-diphospho-N-acetylmuramoyl-(N-acetylglucosamine)-L-ala-D-glu-meso-2,6-diaminopimeloyl-D-ala-D-ala → ADP + H+ + phosphate + Undecaprenyl-diphospho-N-acetylmuramoyl-(N-acetylglucosamine)-L-alanyl-D-glutaminyl-meso-2,6-diaminopimeloyl-D-alanyl-D-alanine  (cytosol)
   Genes: CN56_RS05430

12. Peptidoglycan subunit synthesis
   Peptidoglycan polymer (n-1 subunits) + H+ + Undecaprenyl-diphospho-N-acetylmuramoyl-(N-acetylglucosamine)-L-ala-D-glu-meso-2,6-diaminopimeloyl-D-ala-D-ala → Peptidoglycan polymer (n subunits) + CO2 + Undecaprenyl diphosphate  (cytosol)
   Genes: CN56_RS12550 or CN56_RS13055 or CN56_RS04890

13. undecaprenyl-diphosphatase, EC 3.6.1.27
   H2O + Undecaprenyl diphosphate → H+ + phosphate + Undecaprenyl phosphate  (cytosol)

14. Teichoic acid glucose substituted export
   Peptidoglycan polymer (n-1 subunits) + Prenol-45n teichoic acid-glucose substituted ⇌ glycerol teichoic acid (n=45), linked, glucose substituted + Undecaprenyl phosphate  (cytosol)

15. Teichoic acid unsubstituted export
   Peptidoglycan polymer (n-1 subunits) + Prenol-45n teichoic acid ⇌ glycerol teichoic acid (n=45), linked, unsubstituted + Undecaprenyl phosphate  (cytosol)

16. Polyglycerol-phosphate alpha-glucosyltransferase
   Prenol-45n teichoic acid + 45 UDPglucose ⇌ 45 H+ + Prenol-45n teichoic acid-glucose substituted + 45 UDP  (cytosol)

17. glucosamine-1-phosphate N-acetyltransferase, EC 2.3.1.157
   Acetyl-CoA + D-Glucosamine 1-phosphate → N-Acetyl-D-glucosamine 1-phosphate + CoA + H+  (cytosol)
   Genes: 760798.3.890_5_4.peg

18. glutamine synthetase (uaaAgld), EC 6.3.1.2
   ATP + Ammonium + Undecaprenyl-diphospho-N-acetylmuramoyl-(N-acetylglucosamine)-L-alanyl-D-glutamyl-L-lysyl-D-alanyl-D-alanine → ADP + H+ + phosphate + Undecaprenyl-diphospho-N-acetylmuramoyl-(N-acetylglucosamine)-L-alanyl-D-glutaminyl-L-lysyl-D-alanyl-D-alanine  (cytosol)
   Genes: CN56_RS05430

19. Hexadecanoyl(palmitoyl)-glycerol-3-phosphate O-acyltransferase
   Glycerol 3-phosphate + fa6coa,Iso-C16:0 CoA Isohexadecanoyl-CoA ⇌ 1-hexadecanoyl-sn-glycerol 3-phosphate + CoA  (cytosol)
   Genes: CN56_RS06920 and CN56_RS03495

20. isoheptadecanoyl-UDP-glucosyltransferase (monoglucosyl)
   1,2-Diisoheptadecanoyl-sn-glycerol + UDPglucose ⇌ H+ + Monoglucosyl-1,2 diisoheptadecanoylglycerol + UDP  (cytosol)

21. isoheptadecanoyl-UDP-glucosyltransferase (diglucosyl)
   Monoglucosyl-1,2 diisoheptadecanoylglycerol + UDPglucose ⇌ Diglucosyl-1,2 diisoheptadecanoylglycerol + H+ + UDP  (cytosol)

22. isoheptadecanoyl-lipoteichoic acid synthesis (n=24), linked, unsubstituted, EC 2.7.8.12
   24 CDPglycerol + Diglucosyl-1,2 diisoheptadecanoylglycerol ⇌ 24 CMP + 24 H+ + Isoheptadecanoyllipoteichoic acid (n=24), linked, unsubstituted  (cytosol)

23. Isoheptadecanoyl-lipoteichoic acid synthesis n=24 linked glucose substituted
   Isoheptadecanoyllipoteichoic acid (n=24), linked, unsubstituted + 24 UDPglucose ⇌ 24 H+ + Isoheptadecanoyllipoteichoic acid (n=24), linked, glucose substituted + 24 UDP  (cytosol)

24. Isoheptadecanoyl-lipoteichoic acid synthesis n=24 unlinked D-alanine substituted
   24 D-alanine + 24 ATP + Isoheptadecanoyllipoteichoic acid (n=24), linked, unsubstituted → 24 AMP + 24 H2O + Isoheptadecanoyllipoteichoic acid (n=24), linked, D-alanine substituted + 24 Diphosphate  (cytosol)
   Genes: CN56_RS13405

25. isoheptadecanoyl-lipoteichoic acid synthesis (n=24), linked, N-acetylglucosamine substituted, EC 2.7.8.-
   Isoheptadecanoyllipoteichoic acid (n=24), linked, unsubstituted + 24 UDP-N-acetyl-alpha-D-glucosamine(2-) ⇌ 24 H+ + Isoheptadecanoyllipoteichoic acid (n=24), linked, N-acetyl-D-glucosamine + 24 UDP  (cytosol)

26. phosphoglucosamine mutase, EC 5.4.2.10
   D-Glucosamine 1-phosphate ⇌ D-Glucosamine 6-phosphate  (cytosol)
   Genes: 760798.3.1491_3.peg

27. Stearoyl-glycerol-3-phosphate O-acyltransferase
   Glycerol 3-phosphate + Stearoyl-CoA (n-C18:0CoA) → 1-octadecanoyl-sn-glycerol 3-phosphate + CoA  (cytosol)
   Genes: CN56_RS03495 and CN56_RS06920

28. Stearoyl-UDP-glucosyltransferase monoglucosyl
   1,2-Diacyl-sn-glycerol (dioctadecanoyl, n-C18:0) + UDPglucose → H+ + Monoglucosyl-1,2 distearoylglycerol + UDP  (cytosol)

29. Stearoyl-UDP-glucosyltransferase diglucosyl
   Monoglucosyl-1,2 distearoylglycerol + UDPglucose → Diglucosyl-1,2 distearoylglycerol + H+ + UDP  (cytosol)

30. stearoyl-lipoteichoic acid synthesis (n=24), linked, unsubstituted, EC 2.7.8.12
   24 CDPglycerol + Diglucosyl-1,2 distearoylglycerol ⇌ 24 CMP + 24 H+ + Stearoyllipoteichoic acid (n=24), linked, unsubstituted  (cytosol)

31. Stearoyl-lipoteichoic acsd synthesis n=24 linked glucose substituted
   Stearoyllipoteichoic acid (n=24), linked, unsubstituted + 24 UDPglucose ⇌ 24 H+ + Stearoyllipoteichoic acid (n=24), linked, glucose substituted + 24 UDP  (cytosol)

32. Stearoyl-lipoteichoic acid synthesis n=24 unlinked D-alanine substituted
   24 D-alanine + 24 ATP + Stearoyllipoteichoic acid (n=24), linked, unsubstituted → 24 AMP + 24 H2O + 24 Diphosphate + Stearoyllipoteichoic acid (n=24), linked, D-alanine substituted  (cytosol)
   Genes: CN56_RS13405

33. stearoyl-lipoteichoic acid synthesis (n=24), linked, N-acetylglucosamine substituted, EC 2.7.8.-
   Stearoyllipoteichoic acid (n=24), linked, unsubstituted + 24 UDP-N-acetyl-alpha-D-glucosamine(2-) ⇌ 24 H+ + Stearoyllipoteichoic acid (n=24), linked, N-acetyl-D-glucosamine + 24 UDP  (cytosol)

34. Tetradecanoyl-CoA(myristoyl)-glycerol-3-phosphate O-acyltransferase
   Glycerol 3-phosphate + Tetradecanoyl-CoA (n-C14:0CoA) ⇌ 1-tetradecanoyl-sn-glycerol 3-phosphate + CoA  (cytosol)
   Genes: CN56_RS06920 and CN56_RS03495

35. anteisoheptadecanoyl-lipoteichoic acid synthesis (n=24), linked, unsubstituted, EC 2.7.8.12
   24 CDPglycerol + Diglucosyl-1,2 dianteisoheptadecanoylglycerol ⇌ Anteisoheptadecanoyllipoteichoic acid (n=24), linked, unsubstituted + 24 CMP + 24 H+  (cytosol)

36. Anteisoheptadecanoyl-lipoteichoic acid synthesis n=24 linked glucose substituted
   Anteisoheptadecanoyllipoteichoic acid (n=24), linked, unsubstituted + 24 UDPglucose ⇌ Anteisoheptadecanoyllipoteichoic acid (n=24), linked, glucose substituted + 24 H+ + 24 UDP  (cytosol)

37. Anteisoheptadecanoyl-lipoteichoic acid synthesis n=24 unlinked D-alanine substituted
   Anteisoheptadecanoyllipoteichoic acid (n=24), linked, unsubstituted + 24 D-alanine + 24 ATP → Anteisoheptadecanoyllipoteichoic acid (n=24), linked, D-alanine substituted + 24 AMP + 24 H2O + 24 Diphosphate  (cytosol)
   Genes: CN56_RS13405

38. anteisoheptadecanoyl-lipoteichoic acid synthesis (n=24), linked, N-acetylglucosamine substituted, EC 2.7.8.-
   Anteisoheptadecanoyllipoteichoic acid (n=24), linked, unsubstituted + 24 UDP-N-acetyl-alpha-D-glucosamine(2-) ⇌ Anteisoheptadecanoyllipoteichoic acid (n=24), linked, N-acetyl-D-glucosamine + 24 H+ + 24 UDP  (cytosol)

39. Myristoyl-lipoteichoic acid synthesis n=24 unlinked D-alanine substituted
   24 D-alanine + 24 ATP + Myristoyllipoteichoic acid (n=24), linked, unsubstituted → 24 AMP + 24 H2O + Myristoyllipoteichoic acid (n=24), linked, D-alanine substituted + 24 Diphosphate  (cytosol)
   Genes: CN56_RS13405

40. Palmitoyl-lipoteichoic acid synthesis n=24 unlinked D-alanine substituted
   24 D-alanine + 24 ATP + Palmitoyllipoteichoic acid (n=24), linked, unsubstituted → 24 AMP + 24 H2O + Palmitoyllipoteichoic acid (n=24), linked, D-alanine substituted + 24 Diphosphate  (cytosol)
   Genes: CN56_RS13405

41. Anteisopentadecanoyl-lipoteichoic acid synthesis n=24 unlinked D-alanine substituted
   Anteisopentadecanoyllipoteichoic acid (n=24), linked, unsubstituted + 24 D-alanine + 24 ATP → Anteisopentadecanoyllipoteichoic acid (n=24), linked, D-alanine substituted + 24 AMP + 24 H2O + 24 Diphosphate  (cytosol)
   Genes: CN56_RS13405

42. Isotetradecanoyl-lipoteichoic acid synthesis n=24 unlinked D-alanine substituted
   24 D-alanine + 24 ATP + Isotetradecanoyllipoteichoic acid (n=24), linked, unsubstituted → 24 AMP + 24 H2O + Isotetradecanoyllipoteichoic acid (n=24), linked, D-alanine substituted + 24 Diphosphate  (cytosol)
   Genes: CN56_RS13405

43. Isopentadecanoyl-lipoteichoic acid synthesis n=24 unlinked D-alanine substituted
   24 D-alanine + 24 ATP + Isopentadecanoyllipoteichoic acid (n=24), linked, unsubstituted → 24 AMP + 24 H2O + Isopentadecanoyllipoteichoic acid (n=24), linked, D-alanine substituted + 24 Diphosphate  (cytosol)
   Genes: CN56_RS13405

44. Isohexadecanoyl-lipoteichoic acid synthesis n=24 unlinked D-alanine substituted
   24 D-alanine + 24 ATP + Isohexadecanoyllipoteichoic acid (n=24), linked, unsubstituted → 24 AMP + 24 H2O + Isohexadecanoyllipoteichoic acid (n=24), linked, D-alanine substituted + 24 Diphosphate  (cytosol)
   Genes: CN56_RS13405

45. UDP-N-acetylenolpyruvoylglucosamine reductase, EC 1.1.1.158
   H+ + NADPH + UDP-N-acetyl-3-O-(1-carboxyvinyl)-D-glucosamine → NADP+ + UDP-N-acetylmuramate  (cytosol)
   Genes: CN56_RS09615

46. UDP-N-acetylmuramoyl-L-alanine synthetase, EC 6.3.2.8
   L-alanine + ATP + UDP-N-acetylmuramate → ADP + H+ + phosphate + UDP-N-acetylmuramoyl-L-alanine  (cytosol)
   Genes: CN56_RS10205

47. UDP-N-acetylmuramoyl-L-alanyl-D-glutamate synthetase, EC 6.3.2.9
   ATP + D-Glutamate + UDP-N-acetylmuramoyl-L-alanine → ADP + H+ + phosphate + UDP-N-acetylmuramoyl-L-alanyl-D-glutamate  (cytosol)
   Genes: CN56_RS06235

48. UDP-N-acetylmuramoyl-L-alanyl-D-glutamyl-meso-2,6-diaminopimelate synthetase, EC 6.3.2.13
   meso-2,6-Diaminoheptanedioate + ATP + UDP-N-acetylmuramoyl-L-alanyl-D-glutamate → ADP + H+ + phosphate + UDP-N-acetylmuramoyl-L-alanyl-D-gamma-glutamyl-meso-2,6-diaminopimelate  (cytosol)

49. UDP-N-acetylmuramoyl-L-alanyl-D-glutamyl-meso-2,6-diaminopimeloyl-D-alanyl-D-alanine synthetase, EC 6.3.2.15
   D-Alanyl-D-alanine + ATP + UDP-N-acetylmuramoyl-L-alanyl-D-gamma-glutamyl-meso-2,6-diaminopimelate → ADP + H+ + phosphate + UDP-N-acetylmuramoyl-L-alanyl-D-glutamyl-meso-2,6-diaminopimeloyl-D-alanyl-D-alanine  (cytosol)

50. Undecaprenyl diphosphate synthase, EC 2.5.1.31
   Farnesyl diphosphate + 8 Isopentenyl diphosphate → 8 Diphosphate + Undecaprenyl diphosphate  (cytosol)
   Genes: CN56_RS04480

51. URFGTT, EC 2.1.1.-
   2-Octaprenyl-6-methoxy-1,4-benzoquinone + S-Adenosyl-L-methionine → 2-Octaprenyl-3-methyl-6-methoxy-1,4-benzoquinone + S-Adenosyl-L-homocysteine + H+  (cytosol)
   Genes: 760798.3.1509_13.peg